Nostoc-punctiforme (paromita98/RECONSTRUCTION-OF-GENOME-SCALE-METABOLIC-MODEL): trehalose degradation V
Organism: Nostoc punctiforme
9 reactions and 1 gene.

reaction | equation | compartment | EC | gene rule | PMID
D-Ribose 1,5-phosphomutase | Ribose 1-phosphate ⇌ ribose-5-phosphate | cytosol | 5.4.2.2, 2.7.5.1 | - | -
ATP:beta-D-glucose 6-phosphotransferase | ATP + beta-D-Glucose → H+ + ADP + beta-D-Glucose 6-phosphate | cytosol | 2.7.1.1, 2.7.1.2 | - | -
alpha-D-glucose 1,6-phosphomutase | Glucose-1-phosphate ⇌ beta-D-Glucose 6-phosphate | cytosol | 5.4.2.2, 2.7.5.1 | - | -
alpha-D-Hexose 1-phosphate 1,6-phosphomutase | alpha-D-Hexose 1-phosphate ⇌ alpha-D-Hexose 6-phosphate | cytosol | 5.4.2.2, 2.7.5.1 | - | -
alpha,alpha-trehalose:phosphate alpha-D-glucosyltransferase | Phosphate + TRHL → D-Glucose + Glucose-1-phosphate | cytosol | 2.4.1.231 | NC_010628_1_6135542_6137746 | -
ATP:D-glucose 6-phosphotransferase | D-Glucose + ATP → H+ + ADP + D-glucose-6-phosphate | cytosol | 2.7.1.1, 2.7.1.2 | - | -
alpha-D-Glucose 1-phosphate 1,6-phosphomutase | Glucose-1-phosphate ⇌ D-glucose-6-phosphate | cytosol | 5.4.2.2, 2.7.5.1 | - | -
D-Ribose 1,5-phosphomutase | Ribose 1-phosphate ⇌ alpha-D-Ribose 5-phosphate | cytosol | 5.4.2.2, 2.7.5.1 | - | -
ATP:alpha-D-glucose 6-phosphotransferase | ATP + ALPHA-D-GLUCOSE → H+ + ADP + 6-O-phosphonato-alpha-D-glucopyranose | cytosol | 2.7.1.1, 2.7.1.2 | - | -